Cardiolipin Biosynthesis CL(13:0/14:0/15:0/24:0) (SMP0303529)

Organism: Mus musculus
Category: Metabolite Pathway / Metabolic

Summary
Cardiolipin (CL) is an important component of the inner mitochondrial membrane where it constitutes about 20% of the total lipid composition. It is essential for the optimal function of numerous enzymes that are involved in mitochondrial energy metabolism (Wikipedia). Cardiolipin biosynthesis occurs mainly in the mitochondria, but there also exists an alternative synthesis route for CDP-diacylglycerol that takes place in the endoplasmic reticulum. This second route may supplement this pathway. All membrane-localized enzymes are coloured dark green in the image. First, dihydroxyacetone phosphate (or glycerone phosphate) from glycolysis is used by the cytosolic enzyme glycerol-3-phosphate dehydrogenase [NAD(+)] to synthesize sn-glycerol 3-phosphate. Second, the mitochondrial outer membrane enzyme glycerol-3-phosphate acyltransferase esterifies an acyl-group to the sn-1 position of sn-glycerol 3-phosphate to form 1-acyl-sn-glycerol 3-phosphate (lysophosphatidic acid or LPA). Third, the enzyme 1-acyl-sn-glycerol-3-phosphate acyltransferase converts LPA into phosphatidic acid (PA or 1,2-diacyl-sn-glycerol 3-phosphate) by esterifying an acyl-group to the sn-2 position of the glycerol backbone. PA is then transferred to the inner mitochondrial membrane to continue cardiolipin synthesis. Fourth, magnesium-dependent phosphatidate cytidylyltransferase catalyzes the conversion of PA into CDP-diacylglycerol. Fifth, CDP-diacylglycerol--glycerol-3-phosphate 3-phosphatidyltransferase synthesizes phosphatidylglycerophosphate (PGP). Sixth, phosphatidylglycerophosphatase and protein-tyrosine phosphatase dephosphorylates PGP to form phosphatidylglycerol (PG). Last, cardiolipin synthase catalyzes the synthesis of cardiolipin by transferring a phosphatidyl group from a second CDP-diacylglycerol to PG. It requires a divalent metal cation cofactor.

Reactions among these elements
1. Dihydroxyacetone phosphate + NADH => Glycerol 3-phosphate + NAD; enzyme: Glycerol-3-phosphate dehydrogenase [NAD(+)], cytoplasmic (Gpd1)

Proteins
Glycerol-3-phosphate dehydrogenase [NAD(+)], cytoplasmic (Gpd1, P13707); Glycerol-3-phosphate dehydrogenase [NAD(+)], cytoplasmic (Gpd1, Q5DTS5); 1-Acyl-sn-glycerol-3-phosphate acyltransferase epsilon (Agpat5, Q9D1E8); 1-acyl-sn-glycerol-3-phosphate acyltransferase epsilon (Agpat5, Q8CGN6); Phosphatidate cytidylyltransferase 2 (Cds2, Q99L43); Phosphatidate cytidylyltransferase 2 (Cds2, Q6NSU1); CDP-diacylglycerol--glycerol-3-phosphate 3-phosphatidyltransferase, mitochondrial (Pgs1, Q8BHF7); CDP-diacylglycerol--glycerol-3-phosphate 3-phosphatidyltransferase, mitochondrial (Pgs1, Q8R4R7); Phosphatidylglycerophosphatase and protein-tyrosine phosphatase 1 (Ptpmt1, Q66GT5); Phosphatidylglycerophosphatase and protein-tyrosine phosphatase 1 (Ptpmt1, Q9D622); Glycerol-3-phosphate acyltransferase; Cardiolipin synthase

Genes in the diagram
Gpam, Crls1

Metabolites
CDP-DG(15:0/24:0); Coenzyme A; Cytidine monophosphate; Cytidine triphosphate; Dihydroxyacetone phosphate; Glycerol 3-phosphate; Hydrogen Ion; NAD; NADH; PG(16:0/16:0); Phosphate; Pyrophosphate; Tetradecanoyl-CoA ; Tridecanoyl-CoA; Water

References
PMID 3027100, PMID 3755721, PMID 3015943, PMID 1721057, PMID 16682971, PMID 16141072